Sulfur cycle - Spathaspora passalidarum
KEGG pathway spaa01320
Organism: Spathaspora passalidarum (Eukaryotes > Fungi > Ascomycetes > Pichiomycetes)
Derived from the reference map by orthology, which does not show that the pathway is active here.
Class: Pathway map

Assimilatory sulfate reduction, sulfate => H2S (module M00176, complete in this genome):
1) Sulfate => Adenylyl sulfate. ATP + Sulfate <=> Diphosphate + Adenylyl sulfate (R00529, EC 2.7.7.4). Catalysed by sulfate adenylyltransferase: SPAPADRAFT_61655.
2) Adenylyl sulfate => 3'-Phosphoadenylyl sulfate. ATP + Adenylyl sulfate <=> ADP + 3'-Phosphoadenylyl sulfate (R00509, EC 2.7.1.25). Catalysed by adenylylsulfate kinase: SPAPADRAFT_61056.
3) 3'-Phosphoadenylyl sulfate => Sulfite. Thioredoxin + 3'-Phosphoadenylyl sulfate <=> Thioredoxin disulfide + Sulfite + Adenosine 3',5'-bisphosphate (R02021, EC 1.8.4.8). Catalysed by phosphoadenosine phosphosulfate reductase: SPAPADRAFT_59020.
4) Sulfite => Hydrogen sulfide. Hydrogen sulfide + 3 NADP+ + 3 H2O <=> Sulfite + 3 NADPH + 3 H+ (R00858, EC 1.8.1.2). Catalysed by sulfite reductase (NADPH) flavoprotein alpha-component: SPAPADRAFT_136605; sulfite reductase (NADPH) hemoprotein beta-component: SPAPADRAFT_66085.

Further reactions:
* Hydrogen sulfide => L-Cysteine. O-Acetyl-L-serine + Hydrogen sulfide <=> L-Cysteine + Acetate (R00897, EC 2.5.1.47). Catalysed by cysteine synthase: SPAPADRAFT_143060, SPAPADRAFT_63800; O-acetylhomoserine/O-acetylserine sulfhydrylase: SPAPADRAFT_62537.

Modules complete in this genome:
* Assimilatory sulfate reduction, sulfate => H2S (M00176)
